Pathway: Peroxisome - Enterococcus sp. CR-Ec1
KEGG pathway eni04146
Organism: Enterococcus sp. CR-Ec1 (Prokaryotes > Bacteria > Bacilli > Enterococcus)
Derived from the reference map by orthology, which does not show that the pathway is active here.
Only part of this genome's gene assignments is listed here.
Class: Cellular Processes > Transport and catabolism

Genes
mvk (CXM95_15185): mevalonate kinase [K00869; EC 2.7.1.36]
CXM95_00945: catalase [K03781; EC 1.11.1.6]
